PlantCoreMetabolism v1.3.0 (sshameer/Sorghum): folatepolyglutamylationI
Organism: Zea mays
4 reactions and 9 genes.

1. FORMATETHFLIG-RXN:Formate--tetrahydrofolate ligase, EC 6.3.4.3
   0.4 H+ [plastid] + Tetrahydrofolate [plastid] + Formate [plastid] + 0.9 ATP [plastid] + 0.1 aATP [plastid] => 0.8 ADP [plastid] + 0.7 Pi [cytoplasm] + 0.2 aADP [plastid] + 10-FORMYL-THF [plastid] + 0.3 aPi [cytoplasm]
   Genes: Zm00001d020669

2. GLYOHMETRANS-RXN:NIL, EC 2.1.2.1
   Tetrahydrofolate + L-Serine <=> H2O + METHYLENE-THF + Glycine  (cytoplasm)
   Genes: Zm00001d009738 or Zm00001d012247 or Zm00001d007237 or Zm00001d042661 or Zm00001d030859 or Zm00001d002554 or Zm00001d040457 or Zm00001d049234

3. GLYOHMETRANS-RXN:NIL, EC 2.1.2.1
   Tetrahydrofolate + L-Serine <=> METHYLENE-THF + H2O + Glycine  (mitochondrion)
   Genes: Zm00001d009738 or Zm00001d012247 or Zm00001d007237 or Zm00001d042661 or Zm00001d030859 or Zm00001d002554 or Zm00001d040457 or Zm00001d049234

4. GLYOHMETRANS-RXN:NIL, EC 2.1.2.1
   Tetrahydrofolate + L-Serine <=> METHYLENE-THF + H2O + Glycine  (plastid)
   Genes: Zm00001d009738 or Zm00001d012247 or Zm00001d007237 or Zm00001d042661 or Zm00001d030859 or Zm00001d002554 or Zm00001d040457 or Zm00001d049234

Genes: Zm00001d020669, Zm00001d009738, Zm00001d012247, Zm00001d007237, Zm00001d042661, Zm00001d030859, Zm00001d002554, Zm00001d040457, Zm00001d049234